tarmod (hongzhonglu/AlphaGEM): Glycerolipid metabolism (part 2 of 3)
Organism: Saccharomyces cerevisiae S288C
325 reactions and 37 genes.

reaction | equation | compartment | EC | gene rule | PMID
PC (1-18:1, 2-16:1) diacylglycerol (1-16:0, 2-18:1) acyltransferase, ER membrane | diglyceride (1-16:0, 2-18:1) + phosphatidylcholine (1-18:1, 2-16:1) <=> triglyceride (1-16:0, 2-18:1, 3-16:1) + 1-acylglycerophosphocholine (18:1) | erm | 2.3.1.158 | A0A1D8PCB0 | 22345606
PC (1-18:1, 2-18:1) diacylglycerol (1-16:0, 2-18:1) acyltransferase, ER membrane | diglyceride (1-16:0, 2-18:1) + phosphatidylcholine (1-18:1, 2-18:1) <=> triglyceride (1-16:0, 2-18:1, 3-18:1) + 1-acylglycerophosphocholine (18:1) | erm | 2.3.1.158 | A0A1D8PCB0 | 22345606
PE (1-16:0, 2-18:1) diacylglycerol (1-16:0, 2-18:1) acyltransferase, ER membrane | diglyceride (1-16:0, 2-18:1) + phosphatidylethanolamine (1-16:0, 2-18:1) <=> triglyceride (1-16:0, 2-18:1, 3-18:1) + 1-acylglycerophosphoethanolamine (16:0) | erm | 2.3.1.158 | A0A1D8PCB0 | 22345606
PE (1-16:1, 2-18:1) diacylglycerol (1-16:0, 2-18:1) acyltransferase, ER membrane | diglyceride (1-16:0, 2-18:1) + phosphatidylethanolamine (1-16:1, 2-18:1) <=> triglyceride (1-16:0, 2-18:1, 3-18:1) + 1-acylglycerophosphoethanolamine (16:1) | erm | 2.3.1.158 | A0A1D8PCB0 | 22345606
PE (1-18:0, 2-18:1) diacylglycerol (1-16:0, 2-18:1) acyltransferase, ER membrane | diglyceride (1-16:0, 2-18:1) + phosphatidylethanolamine (1-18:0, 2-18:1) <=> triglyceride (1-16:0, 2-18:1, 3-18:1) + 1-acylglycerophosphoethanolamine (18:0) | erm | 2.3.1.158 | A0A1D8PCB0 | 22345606
PE (1-18:1, 2-18:1) diacylglycerol (1-16:0, 2-18:1) acyltransferase, ER membrane | diglyceride (1-16:0, 2-18:1) + phosphatidylethanolamine (1-18:1, 2-18:1) <=> triglyceride (1-16:0, 2-18:1, 3-18:1) + 1-acylglycerophosphoethanolamine (18:1) | erm | 2.3.1.158 | A0A1D8PCB0 | 22345606
PC (1-16:0, 2-18:1) diacylglycerol (1-16:0, 2-18:1) acyltransferase, ER membrane | diglyceride (1-16:0, 2-18:1) + phosphatidylcholine (1-16:0, 2-18:1) <=> triglyceride (1-16:0, 2-18:1, 3-18:1) + 1-acylglycerophosphocholine (16:0) | erm | 2.3.1.158 | A0A1D8PCB0 | 22345606
PC (1-16:1, 2-18:1) diacylglycerol (1-16:0, 2-18:1) acyltransferase, ER membrane | diglyceride (1-16:0, 2-18:1) + phosphatidylcholine (1-16:1, 2-18:1) <=> triglyceride (1-16:0, 2-18:1, 3-18:1) + 1-acylglycerophosphocholine (16:1) | erm | 2.3.1.158 | A0A1D8PCB0 | 22345606
PC (1-18:0, 2-18:1) diacylglycerol (1-16:0, 2-18:1) acyltransferase, ER membrane | diglyceride (1-16:0, 2-18:1) + phosphatidylcholine (1-18:0, 2-18:1) <=> triglyceride (1-16:0, 2-18:1, 3-18:1) + 1-acylglycerophosphocholine (18:0) | erm | 2.3.1.158 | A0A1D8PCB0 | 22345606
PC (1-18:0, 2-16:1) diacylglycerol (1-16:1, 2-18:1) acyltransferase, ER membrane | diglyceride (1-16:1, 2-18:1) + phosphatidylcholine (1-18:0, 2-16:1) <=> triglyceride (1-16:1, 2-18:1, 3-16:1) + 1-acylglycerophosphocholine (18:0) | erm | 2.3.1.158 | A0A1D8PCB0 | 22345606
PE (1-16:0, 2-16:1) diacylglycerol (1-16:1, 2-18:1) acyltransferase, ER membrane | diglyceride (1-16:1, 2-18:1) + phosphatidylethanolamine (1-16:0, 2-16:1) <=> triglyceride (1-16:1, 2-18:1, 3-16:1) + 1-acylglycerophosphoethanolamine (16:0) | erm | 2.3.1.158 | A0A1D8PCB0 | 22345606
PE (1-16:1, 2-16:1) diacylglycerol (1-16:1, 2-18:1) acyltransferase, ER membrane | diglyceride (1-16:1, 2-18:1) + phosphatidylethanolamine (1-16:1, 2-16:1) <=> triglyceride (1-16:1, 2-18:1, 3-16:1) + 1-acylglycerophosphoethanolamine (16:1) | erm | 2.3.1.158 | A0A1D8PCB0 | 22345606
PE (1-18:0, 2-16:1) diacylglycerol (1-16:1, 2-18:1) acyltransferase, ER membrane | diglyceride (1-16:1, 2-18:1) + phosphatidylethanolamine (1-18:0, 2-16:1) <=> triglyceride (1-16:1, 2-18:1, 3-16:1) + 1-acylglycerophosphoethanolamine (18:0) | erm | 2.3.1.158 | A0A1D8PCB0 | 22345606
PE (1-18:1, 2-16:1) diacylglycerol (1-16:1, 2-18:1) acyltransferase, ER membrane | diglyceride (1-16:1, 2-18:1) + phosphatidylethanolamine (1-18:1, 2-16:1) <=> triglyceride (1-16:1, 2-18:1, 3-16:1) + 1-acylglycerophosphoethanolamine (18:1) | erm | 2.3.1.158 | A0A1D8PCB0 | 22345606
PC (1-16:0, 2-16:1) diacylglycerol (1-16:1, 2-18:1) acyltransferase, ER membrane | diglyceride (1-16:1, 2-18:1) + phosphatidylcholine (1-16:0, 2-16:1) <=> triglyceride (1-16:1, 2-18:1, 3-16:1) + 1-acylglycerophosphocholine (16:0) | erm | 2.3.1.158 | A0A1D8PCB0 | 22345606
PC (1-16:1, 2-16:1) diacylglycerol (1-16:1, 2-18:1) acyltransferase, ER membrane | diglyceride (1-16:1, 2-18:1) + phosphatidylcholine (1-16:1, 2-16:1) <=> triglyceride (1-16:1, 2-18:1, 3-16:1) + 1-acylglycerophosphocholine (16:1) | erm | 2.3.1.158 | A0A1D8PCB0 | 22345606
PC (1-18:1, 2-16:1) diacylglycerol (1-16:1, 2-18:1) acyltransferase, ER membrane | diglyceride (1-16:1, 2-18:1) + phosphatidylcholine (1-18:1, 2-16:1) <=> triglyceride (1-16:1, 2-18:1, 3-16:1) + 1-acylglycerophosphocholine (18:1) | erm | 2.3.1.158 | A0A1D8PCB0 | 22345606
PC (1-18:1, 2-18:1) diacylglycerol (1-16:1, 2-18:1) acyltransferase, ER membrane | diglyceride (1-16:1, 2-18:1) + phosphatidylcholine (1-18:1, 2-18:1) <=> triglyceride (1-16:1, 2-18:1, 3-18:1) + 1-acylglycerophosphocholine (18:1) | erm | 2.3.1.158 | A0A1D8PCB0 | 22345606
PE (1-16:0, 2-18:1) diacylglycerol (1-16:1, 2-18:1) acyltransferase, ER membrane | diglyceride (1-16:1, 2-18:1) + phosphatidylethanolamine (1-16:0, 2-18:1) <=> triglyceride (1-16:1, 2-18:1, 3-18:1) + 1-acylglycerophosphoethanolamine (16:0) | erm | 2.3.1.158 | A0A1D8PCB0 | 22345606
PE (1-16:1, 2-18:1) diacylglycerol (1-16:1, 2-18:1) acyltransferase, ER membrane | diglyceride (1-16:1, 2-18:1) + phosphatidylethanolamine (1-16:1, 2-18:1) <=> triglyceride (1-16:1, 2-18:1, 3-18:1) + 1-acylglycerophosphoethanolamine (16:1) | erm | 2.3.1.158 | A0A1D8PCB0 | 22345606
PE (1-18:0, 2-18:1) diacylglycerol (1-16:1, 2-18:1) acyltransferase, ER membrane | diglyceride (1-16:1, 2-18:1) + phosphatidylethanolamine (1-18:0, 2-18:1) <=> triglyceride (1-16:1, 2-18:1, 3-18:1) + 1-acylglycerophosphoethanolamine (18:0) | erm | 2.3.1.158 | A0A1D8PCB0 | 22345606
PE (1-18:1, 2-18:1) diacylglycerol (1-16:1, 2-18:1) acyltransferase, ER membrane | diglyceride (1-16:1, 2-18:1) + phosphatidylethanolamine (1-18:1, 2-18:1) <=> triglyceride (1-16:1, 2-18:1, 3-18:1) + 1-acylglycerophosphoethanolamine (18:1) | erm | 2.3.1.158 | A0A1D8PCB0 | 22345606
PC (1-16:0, 2-18:1) diacylglycerol (1-16:1, 2-18:1) acyltransferase, ER membrane | diglyceride (1-16:1, 2-18:1) + phosphatidylcholine (1-16:0, 2-18:1) <=> triglyceride (1-16:1, 2-18:1, 3-18:1) + 1-acylglycerophosphocholine (16:0) | erm | 2.3.1.158 | A0A1D8PCB0 | 22345606
PC (1-16:1, 2-18:1) diacylglycerol (1-16:1, 2-18:1) acyltransferase, ER membrane | diglyceride (1-16:1, 2-18:1) + phosphatidylcholine (1-16:1, 2-18:1) <=> triglyceride (1-16:1, 2-18:1, 3-18:1) + 1-acylglycerophosphocholine (16:1) | erm | 2.3.1.158 | A0A1D8PCB0 | 22345606
PC (1-18:0, 2-18:1) diacylglycerol (1-16:1, 2-18:1) acyltransferase, ER membrane | diglyceride (1-16:1, 2-18:1) + phosphatidylcholine (1-18:0, 2-18:1) <=> triglyceride (1-16:1, 2-18:1, 3-18:1) + 1-acylglycerophosphocholine (18:0) | erm | 2.3.1.158 | A0A1D8PCB0 | 22345606
PC (1-18:0, 2-16:1) diacylglycerol (1-18:0, 2-18:1) acyltransferase, ER membrane | diglyceride (1-18:0, 2-18:1) + phosphatidylcholine (1-18:0, 2-16:1) <=> triglyceride (1-18:0, 2-18:1, 3-16:1) + 1-acylglycerophosphocholine (18:0) | erm | 2.3.1.158 | A0A1D8PCB0 | 22345606
PE (1-16:0, 2-16:1) diacylglycerol (1-18:0, 2-18:1) acyltransferase, ER membrane | diglyceride (1-18:0, 2-18:1) + phosphatidylethanolamine (1-16:0, 2-16:1) <=> triglyceride (1-18:0, 2-18:1, 3-16:1) + 1-acylglycerophosphoethanolamine (16:0) | erm | 2.3.1.158 | A0A1D8PCB0 | 22345606
PE (1-16:1, 2-16:1) diacylglycerol (1-18:0, 2-18:1) acyltransferase, ER membrane | diglyceride (1-18:0, 2-18:1) + phosphatidylethanolamine (1-16:1, 2-16:1) <=> triglyceride (1-18:0, 2-18:1, 3-16:1) + 1-acylglycerophosphoethanolamine (16:1) | erm | 2.3.1.158 | A0A1D8PCB0 | 22345606
PE (1-18:0, 2-16:1) diacylglycerol (1-18:0, 2-18:1) acyltransferase, ER membrane | diglyceride (1-18:0, 2-18:1) + phosphatidylethanolamine (1-18:0, 2-16:1) <=> triglyceride (1-18:0, 2-18:1, 3-16:1) + 1-acylglycerophosphoethanolamine (18:0) | erm | 2.3.1.158 | A0A1D8PCB0 | 22345606
PE (1-18:1, 2-16:1) diacylglycerol (1-18:0, 2-18:1) acyltransferase, ER membrane | diglyceride (1-18:0, 2-18:1) + phosphatidylethanolamine (1-18:1, 2-16:1) <=> triglyceride (1-18:0, 2-18:1, 3-16:1) + 1-acylglycerophosphoethanolamine (18:1) | erm | 2.3.1.158 | A0A1D8PCB0 | 22345606
PC (1-16:0, 2-16:1) diacylglycerol (1-18:0, 2-18:1) acyltransferase, ER membrane | diglyceride (1-18:0, 2-18:1) + phosphatidylcholine (1-16:0, 2-16:1) <=> triglyceride (1-18:0, 2-18:1, 3-16:1) + 1-acylglycerophosphocholine (16:0) | erm | 2.3.1.158 | A0A1D8PCB0 | 22345606
PC (1-16:1, 2-16:1) diacylglycerol (1-18:0, 2-18:1) acyltransferase, ER membrane | diglyceride (1-18:0, 2-18:1) + phosphatidylcholine (1-16:1, 2-16:1) <=> triglyceride (1-18:0, 2-18:1, 3-16:1) + 1-acylglycerophosphocholine (16:1) | erm | 2.3.1.158 | A0A1D8PCB0 | 22345606
PC (1-18:1, 2-16:1) diacylglycerol (1-18:0, 2-18:1) acyltransferase, ER membrane | diglyceride (1-18:0, 2-18:1) + phosphatidylcholine (1-18:1, 2-16:1) <=> triglyceride (1-18:0, 2-18:1, 3-16:1) + 1-acylglycerophosphocholine (18:1) | erm | 2.3.1.158 | A0A1D8PCB0 | 22345606
PC (1-18:1, 2-18:1) diacylglycerol (1-18:0, 2-18:1) acyltransferase, ER membrane | diglyceride (1-18:0, 2-18:1) + phosphatidylcholine (1-18:1, 2-18:1) <=> triglyceride (1-18:0, 2-18:1, 3-18:1) + 1-acylglycerophosphocholine (18:1) | erm | 2.3.1.158 | A0A1D8PCB0 | 22345606
PE (1-16:0, 2-18:1) diacylglycerol (1-18:0, 2-18:1) acyltransferase, ER membrane | diglyceride (1-18:0, 2-18:1) + phosphatidylethanolamine (1-16:0, 2-18:1) <=> triglyceride (1-18:0, 2-18:1, 3-18:1) + 1-acylglycerophosphoethanolamine (16:0) | erm | 2.3.1.158 | A0A1D8PCB0 | 22345606
PE (1-16:1, 2-18:1) diacylglycerol (1-18:0, 2-18:1) acyltransferase, ER membrane | diglyceride (1-18:0, 2-18:1) + phosphatidylethanolamine (1-16:1, 2-18:1) <=> triglyceride (1-18:0, 2-18:1, 3-18:1) + 1-acylglycerophosphoethanolamine (16:1) | erm | 2.3.1.158 | A0A1D8PCB0 | 22345606
PE (1-18:0, 2-18:1) diacylglycerol (1-18:0, 2-18:1) acyltransferase, ER membrane | diglyceride (1-18:0, 2-18:1) + phosphatidylethanolamine (1-18:0, 2-18:1) <=> triglyceride (1-18:0, 2-18:1, 3-18:1) + 1-acylglycerophosphoethanolamine (18:0) | erm | 2.3.1.158 | A0A1D8PCB0 | 22345606
PE (1-18:1, 2-18:1) diacylglycerol (1-18:0, 2-18:1) acyltransferase, ER membrane | diglyceride (1-18:0, 2-18:1) + phosphatidylethanolamine (1-18:1, 2-18:1) <=> triglyceride (1-18:0, 2-18:1, 3-18:1) + 1-acylglycerophosphoethanolamine (18:1) | erm | 2.3.1.158 | A0A1D8PCB0 | 22345606
PC (1-16:0, 2-18:1) diacylglycerol (1-18:0, 2-18:1) acyltransferase, ER membrane | diglyceride (1-18:0, 2-18:1) + phosphatidylcholine (1-16:0, 2-18:1) <=> triglyceride (1-18:0, 2-18:1, 3-18:1) + 1-acylglycerophosphocholine (16:0) | erm | 2.3.1.158 | A0A1D8PCB0 | 22345606
PC (1-16:1, 2-18:1) diacylglycerol (1-18:0, 2-18:1) acyltransferase, ER membrane | diglyceride (1-18:0, 2-18:1) + phosphatidylcholine (1-16:1, 2-18:1) <=> triglyceride (1-18:0, 2-18:1, 3-18:1) + 1-acylglycerophosphocholine (16:1) | erm | 2.3.1.158 | A0A1D8PCB0 | 22345606
PC (1-18:0, 2-18:1) diacylglycerol (1-18:0, 2-18:1) acyltransferase, ER membrane | diglyceride (1-18:0, 2-18:1) + phosphatidylcholine (1-18:0, 2-18:1) <=> triglyceride (1-18:0, 2-18:1, 3-18:1) + 1-acylglycerophosphocholine (18:0) | erm | 2.3.1.158 | A0A1D8PCB0 | 22345606
PC (1-18:0, 2-16:1) diacylglycerol (1-18:1, 2-18:1) acyltransferase, ER membrane | diglyceride (1-18:1, 2-18:1) + phosphatidylcholine (1-18:0, 2-16:1) <=> triglyceride (1-18:1, 2-18:1, 3-16:1) + 1-acylglycerophosphocholine (18:0) | erm | 2.3.1.158 | A0A1D8PCB0 | 22345606
PE (1-16:0, 2-16:1) diacylglycerol (1-18:1, 2-18:1) acyltransferase, ER membrane | diglyceride (1-18:1, 2-18:1) + phosphatidylethanolamine (1-16:0, 2-16:1) <=> triglyceride (1-18:1, 2-18:1, 3-16:1) + 1-acylglycerophosphoethanolamine (16:0) | erm | 2.3.1.158 | A0A1D8PCB0 | 22345606
PE (1-16:1, 2-16:1) diacylglycerol (1-18:1, 2-18:1) acyltransferase, ER membrane | diglyceride (1-18:1, 2-18:1) + phosphatidylethanolamine (1-16:1, 2-16:1) <=> triglyceride (1-18:1, 2-18:1, 3-16:1) + 1-acylglycerophosphoethanolamine (16:1) | erm | 2.3.1.158 | A0A1D8PCB0 | 22345606
PE (1-18:0, 2-16:1) diacylglycerol (1-18:1, 2-18:1) acyltransferase, ER membrane | diglyceride (1-18:1, 2-18:1) + phosphatidylethanolamine (1-18:0, 2-16:1) <=> triglyceride (1-18:1, 2-18:1, 3-16:1) + 1-acylglycerophosphoethanolamine (18:0) | erm | 2.3.1.158 | A0A1D8PCB0 | 22345606
PE (1-18:1, 2-16:1) diacylglycerol (1-18:1, 2-18:1) acyltransferase, ER membrane | diglyceride (1-18:1, 2-18:1) + phosphatidylethanolamine (1-18:1, 2-16:1) <=> triglyceride (1-18:1, 2-18:1, 3-16:1) + 1-acylglycerophosphoethanolamine (18:1) | erm | 2.3.1.158 | A0A1D8PCB0 | 22345606
PC (1-16:0, 2-16:1) diacylglycerol (1-18:1, 2-18:1) acyltransferase, ER membrane | diglyceride (1-18:1, 2-18:1) + phosphatidylcholine (1-16:0, 2-16:1) <=> triglyceride (1-18:1, 2-18:1, 3-16:1) + 1-acylglycerophosphocholine (16:0) | erm | 2.3.1.158 | A0A1D8PCB0 | 22345606
PC (1-16:1, 2-16:1) diacylglycerol (1-18:1, 2-18:1) acyltransferase, ER membrane | diglyceride (1-18:1, 2-18:1) + phosphatidylcholine (1-16:1, 2-16:1) <=> triglyceride (1-18:1, 2-18:1, 3-16:1) + 1-acylglycerophosphocholine (16:1) | erm | 2.3.1.158 | A0A1D8PCB0 | 22345606
PC (1-18:1, 2-16:1) diacylglycerol (1-18:1, 2-18:1) acyltransferase, ER membrane | diglyceride (1-18:1, 2-18:1) + phosphatidylcholine (1-18:1, 2-16:1) <=> triglyceride (1-18:1, 2-18:1, 3-16:1) + 1-acylglycerophosphocholine (18:1) | erm | 2.3.1.158 | A0A1D8PCB0 | 22345606
PC (1-18:1, 2-18:1) diacylglycerol (1-18:1, 2-18:1) acyltransferase, ER membrane | diglyceride (1-18:1, 2-18:1) + phosphatidylcholine (1-18:1, 2-18:1) <=> triglyceride (1-18:1, 2-18:1, 3-18:1) + 1-acylglycerophosphocholine (18:1) | erm | 2.3.1.158 | A0A1D8PCB0 | 22345606
PE (1-16:0, 2-18:1) diacylglycerol (1-18:1, 2-18:1) acyltransferase, ER membrane | diglyceride (1-18:1, 2-18:1) + phosphatidylethanolamine (1-16:0, 2-18:1) <=> triglyceride (1-18:1, 2-18:1, 3-18:1) + 1-acylglycerophosphoethanolamine (16:0) | erm | 2.3.1.158 | A0A1D8PCB0 | 22345606
PE (1-16:1, 2-18:1) diacylglycerol (1-18:1, 2-18:1) acyltransferase, ER membrane | diglyceride (1-18:1, 2-18:1) + phosphatidylethanolamine (1-16:1, 2-18:1) <=> triglyceride (1-18:1, 2-18:1, 3-18:1) + 1-acylglycerophosphoethanolamine (16:1) | erm | 2.3.1.158 | A0A1D8PCB0 | 22345606
PE (1-18:0, 2-18:1) diacylglycerol (1-18:1, 2-18:1) acyltransferase, ER membrane | diglyceride (1-18:1, 2-18:1) + phosphatidylethanolamine (1-18:0, 2-18:1) <=> triglyceride (1-18:1, 2-18:1, 3-18:1) + 1-acylglycerophosphoethanolamine (18:0) | erm | 2.3.1.158 | A0A1D8PCB0 | 22345606
PE (1-18:1, 2-18:1) diacylglycerol (1-18:1, 2-18:1) acyltransferase, ER membrane | diglyceride (1-18:1, 2-18:1) + phosphatidylethanolamine (1-18:1, 2-18:1) <=> triglyceride (1-18:1, 2-18:1, 3-18:1) + 1-acylglycerophosphoethanolamine (18:1) | erm | 2.3.1.158 | A0A1D8PCB0 | 22345606
PC (1-16:0, 2-18:1) diacylglycerol (1-18:1, 2-18:1) acyltransferase, ER membrane | diglyceride (1-18:1, 2-18:1) + phosphatidylcholine (1-16:0, 2-18:1) <=> triglyceride (1-18:1, 2-18:1, 3-18:1) + 1-acylglycerophosphocholine (16:0) | erm | 2.3.1.158 | A0A1D8PCB0 | 22345606
PC (1-16:1, 2-18:1) diacylglycerol (1-18:1, 2-18:1) acyltransferase, ER membrane | diglyceride (1-18:1, 2-18:1) + phosphatidylcholine (1-16:1, 2-18:1) <=> triglyceride (1-18:1, 2-18:1, 3-18:1) + 1-acylglycerophosphocholine (16:1) | erm | 2.3.1.158 | A0A1D8PCB0 | 22345606
PC (1-18:0, 2-18:1) diacylglycerol (1-18:1, 2-18:1) acyltransferase, ER membrane | diglyceride (1-18:1, 2-18:1) + phosphatidylcholine (1-18:0, 2-18:1) <=> triglyceride (1-18:1, 2-18:1, 3-18:1) + 1-acylglycerophosphocholine (18:0) | erm | 2.3.1.158 | A0A1D8PCB0 | 22345606
diacylglycerol acyltransferase (1-16:0, 2-18:1, 3-16:1), ER membrane | palmitoleoyl-CoA(4-) + diglyceride (1-16:0, 2-18:1) => CoA + triglyceride (1-16:0, 2-18:1, 3-16:1) | erm | 2.3.1.20, 2.3.1.22, 2.3.1.26 | Q59Z52 or Q59SS8 | 22345606
diacylglycerol acyltransferase (1-16:1, 2-16:1, 3-16:1), ER membrane | palmitoleoyl-CoA(4-) + diglyceride (1-16:1, 2-16:1) => CoA + triglyceride (1-16:1, 2-16:1, 3-16:1) | erm | 2.3.1.20, 2.3.1.22, 2.3.1.26 | Q59Z52 or Q59SS8 | 22345606
diacylglycerol acyltransferase (1-16:1, 2-18:1, 3-16:1), ER membrane | palmitoleoyl-CoA(4-) + diglyceride (1-16:1, 2-18:1) => CoA + triglyceride (1-16:1, 2-18:1, 3-16:1) | erm | 2.3.1.20, 2.3.1.22, 2.3.1.26 | Q59Z52 or Q59SS8 | 22345606
diacylglycerol acyltransferase (1-18:0, 2-16:1, 3-16:1), ER membrane | palmitoleoyl-CoA(4-) + diglyceride (1-18:0, 2-16:1) => CoA + triglyceride (1-18:0, 2-16:1, 3-16:1) | erm | 2.3.1.20, 2.3.1.22, 2.3.1.26 | Q59Z52 or Q59SS8 | 22345606
diacylglycerol acyltransferase (1-18:0, 2-18:1, 3-16:1), ER membrane | palmitoleoyl-CoA(4-) + diglyceride (1-18:0, 2-18:1) => CoA + triglyceride (1-18:0, 2-18:1, 3-16:1) | erm | 2.3.1.20, 2.3.1.22, 2.3.1.26 | Q59Z52 or Q59SS8 | 22345606
diacylglycerol acyltransferase (1-18:1, 2-16:1, 3-16:1), ER membrane | palmitoleoyl-CoA(4-) + diglyceride (1-18:1, 2-16:1) => CoA + triglyceride (1-18:1, 2-16:1, 3-16:1) | erm | 2.3.1.20, 2.3.1.22, 2.3.1.26 | Q59Z52 or Q59SS8 | 22345606
diacylglycerol acyltransferase (1-18:1, 2-18:1, 3-16:1), ER membrane | palmitoleoyl-CoA(4-) + diglyceride (1-18:1, 2-18:1) => CoA + triglyceride (1-18:1, 2-18:1, 3-16:1) | erm | 2.3.1.20, 2.3.1.22, 2.3.1.26 | Q59Z52 or Q59SS8 | 22345606
diacylglycerol acyltransferase (1-16:0, 2-16:1, 3-18:0), ER membrane | stearoyl-CoA + diglyceride (1-16:0, 2-16:1) => CoA + triglyceride (1-16:0, 2-16:1, 3-18:0) | erm | 2.3.1.20, 2.3.1.22, 2.3.1.26 | Q59Z52 or Q59SS8 | 22345606
diacylglycerol acyltransferase (1-16:0, 2-18:1, 3-18:0), ER membrane | stearoyl-CoA + diglyceride (1-16:0, 2-18:1) => CoA + triglyceride (1-16:0, 2-18:1, 3-18:0) | erm | 2.3.1.20, 2.3.1.22, 2.3.1.26 | Q59Z52 or Q59SS8 | 22345606
diacylglycerol acyltransferase (1-16:1, 2-16:1, 3-18:0), ER membrane | stearoyl-CoA + diglyceride (1-16:1, 2-16:1) => CoA + triglyceride (1-16:1, 2-16:1, 3-18:0) | erm | 2.3.1.20, 2.3.1.22, 2.3.1.26 | Q59Z52 or Q59SS8 | 22345606
diacylglycerol acyltransferase (1-16:1, 2-18:1, 3-18:0), ER membrane | stearoyl-CoA + diglyceride (1-16:1, 2-18:1) => CoA + triglyceride (1-16:1, 2-18:1, 3-18:0) | erm | 2.3.1.20, 2.3.1.22, 2.3.1.26 | Q59Z52 or Q59SS8 | 22345606
diacylglycerol acyltransferase (1-18:0, 2-16:1, 3-18:0), ER membrane | stearoyl-CoA + diglyceride (1-18:0, 2-16:1) => CoA + triglyceride (1-18:0, 2-16:1, 3-18:0) | erm | 2.3.1.20, 2.3.1.22, 2.3.1.26 | Q59Z52 or Q59SS8 | 22345606
diacylglycerol acyltransferase (1-18:0, 2-18:1, 3-18:0), ER membrane | stearoyl-CoA + diglyceride (1-18:0, 2-18:1) => CoA + triglyceride (1-18:0, 2-18:1, 3-18:0) | erm | 2.3.1.20, 2.3.1.22, 2.3.1.26 | Q59Z52 or Q59SS8 | 22345606
diacylglycerol acyltransferase (1-18:1, 2-16:1, 3-18:0), ER membrane | stearoyl-CoA + diglyceride (1-18:1, 2-16:1) => CoA + triglyceride (1-18:1, 2-16:1, 3-18:0) | erm | 2.3.1.20, 2.3.1.22, 2.3.1.26 | Q59Z52 or Q59SS8 | 22345606
diacylglycerol acyltransferase (1-18:1, 2-18:1, 3-18:0), ER membrane | stearoyl-CoA + diglyceride (1-18:1, 2-18:1) => CoA + triglyceride (1-18:1, 2-18:1, 3-18:0) | erm | 2.3.1.20, 2.3.1.22, 2.3.1.26 | Q59Z52 or Q59SS8 | 22345606
diacylglycerol acyltransferase (1-16:0, 2-16:1, 3-18:1), ER membrane | oleoyl-CoA + diglyceride (1-16:0, 2-16:1) => CoA + triglyceride (1-16:0, 2-16:1, 3-18:1) | erm | 2.3.1.20, 2.3.1.22, 2.3.1.26 | Q59Z52 or Q59SS8 | 22345606
diacylglycerol acyltransferase (1-16:0, 2-18:1, 3-18:1), ER membrane | oleoyl-CoA + diglyceride (1-16:0, 2-18:1) => CoA + triglyceride (1-16:0, 2-18:1, 3-18:1) | erm | 2.3.1.20, 2.3.1.22, 2.3.1.26 | Q59Z52 or Q59SS8 | 22345606
diacylglycerol acyltransferase (1-16:1, 2-16:1, 3-18:1), ER membrane | oleoyl-CoA + diglyceride (1-16:1, 2-16:1) => CoA + triglyceride (1-16:1, 2-16:1, 3-18:1) | erm | 2.3.1.20, 2.3.1.22, 2.3.1.26 | Q59Z52 or Q59SS8 | 22345606
diacylglycerol acyltransferase (1-16:1, 2-18:1, 3-18:1), ER membrane | oleoyl-CoA + diglyceride (1-16:1, 2-18:1) => CoA + triglyceride (1-16:1, 2-18:1, 3-18:1) | erm | 2.3.1.20, 2.3.1.22, 2.3.1.26 | Q59Z52 or Q59SS8 | 22345606
diacylglycerol acyltransferase (1-18:0, 2-16:1, 3-18:1), ER membrane | oleoyl-CoA + diglyceride (1-18:0, 2-16:1) => CoA + triglyceride (1-18:0, 2-16:1, 3-18:1) | erm | 2.3.1.20, 2.3.1.22, 2.3.1.26 | Q59Z52 or Q59SS8 | 22345606
diacylglycerol acyltransferase (1-18:0, 2-18:1, 3-18:1), ER membrane | oleoyl-CoA + diglyceride (1-18:0, 2-18:1) => CoA + triglyceride (1-18:0, 2-18:1, 3-18:1) | erm | 2.3.1.20, 2.3.1.22, 2.3.1.26 | Q59Z52 or Q59SS8 | 22345606
diacylglycerol acyltransferase (1-18:1, 2-16:1, 3-18:1), ER membrane | oleoyl-CoA + diglyceride (1-18:1, 2-16:1) => CoA + triglyceride (1-18:1, 2-16:1, 3-18:1) | erm | 2.3.1.20, 2.3.1.22, 2.3.1.26 | Q59Z52 or Q59SS8 | 22345606
diacylglycerol acyltransferase (1-18:1, 2-18:1, 3-18:1), ER membrane | oleoyl-CoA + diglyceride (1-18:1, 2-18:1) => CoA + triglyceride (1-18:1, 2-18:1, 3-18:1) | erm | 2.3.1.20, 2.3.1.22, 2.3.1.26 | Q59Z52 or Q59SS8 | 22345606
lysoPA phosphatase (16:0), cytoplasm | H2O + 1-acyl-sn-glycerol 3-phosphate (16:0) => 2 H+ + phosphate + 1-monoglyceride (16:0) | cytosol | - | Q5AK98 | 22345606
lysoPA phosphatase (16:1), cytoplasm | H2O + 1-acyl-sn-glycerol 3-phosphate (16:1) => 2 H+ + phosphate + 1-monoglyceride (16:1) | cytosol | - | Q5AK98 | 22345606
lysoPA phosphatase (18:0), cytoplasm | H2O + 1-acyl-sn-glycerol 3-phosphate (18:0) => 2 H+ + phosphate + 1-monoglyceride (18:0) | cytosol | - | Q5AK98 | 22345606
lysoPA phosphatase (18:1), cytoplasm | H2O + 1-acyl-sn-glycerol 3-phosphate (18:1) => 2 H+ + phosphate + 1-monoglyceride (18:1) | cytosol | - | Q5AK98 | 22345606
lysoPA phosphatase (16:0), vacuolar membrane | H2O + 1-acyl-sn-glycerol 3-phosphate (16:0) => phosphate + 2 H+ + 1-monoglyceride (16:0) | vm | 3.1.3.4, 3.1.3.81 | Q59TT9 or Q59W68 or Q5AH74 or A0A1D8PPA6 | 22345606
lysoPA phosphatase (16:1), vacuolar membrane | H2O + 1-acyl-sn-glycerol 3-phosphate (16:1) => phosphate + 2 H+ + 1-monoglyceride (16:1) | vm | 3.1.3.4, 3.1.3.81 | Q59TT9 or Q59W68 or Q5AH74 or A0A1D8PPA6 | 22345606
lysoPA phosphatase (18:0), vacuolar membrane | H2O + 1-acyl-sn-glycerol 3-phosphate (18:0) => phosphate + 2 H+ + 1-monoglyceride (18:0) | vm | 3.1.3.4, 3.1.3.81 | Q59TT9 or Q59W68 or Q5AH74 or A0A1D8PPA6 | 22345606
lysoPA phosphatase (18:1), vacuolar membrane | H2O + 1-acyl-sn-glycerol 3-phosphate (18:1) => phosphate + 2 H+ + 1-monoglyceride (18:1) | vm | 3.1.3.4, 3.1.3.81 | Q59TT9 or Q59W68 or Q5AH74 or A0A1D8PPA6 | 22345606
DAG lipase (1-16:0, 2-18:1), mitochondrion | H2O + diglyceride (1-16:0, 2-18:1) => H+ + 1-monoglyceride (16:0) + oleate | mitochondrion | 3.1.1.3 | Q5AI09 | 22345606
DAG lipase (1-16:1, 2-18:1), mitochondrion | H2O + diglyceride (1-16:1, 2-18:1) => H+ + oleate + 1-monoglyceride (16:1) | mitochondrion | 3.1.1.3 | Q5AI09 | 22345606
DAG lipase (1-18:0, 2-18:1), mitochondrion | H2O + diglyceride (1-18:0, 2-18:1) => H+ + oleate + 1-monoglyceride (18:0) | mitochondrion | 3.1.1.3 | Q5AI09 | 22345606
DAG lipase (1-18:1, 2-18:1), mitochondrion | H2O + diglyceride (1-18:1, 2-18:1) => H+ + oleate + 1-monoglyceride (18:1) | mitochondrion | 3.1.1.3 | Q5AI09 | 22345606
PC phospholipase A2 (1-16:0, 2-16:1), lipid particle | H2O + phosphatidylcholine (1-16:0, 2-16:1) => H+ + palmitoleate + 1-acylglycerophosphocholine (16:0) | lp | 3.1.1.3 | A0A1D8PIX8 | 22345606
PC phospholipase A2 (1-16:1, 2-16:1), lipid particle | H2O + phosphatidylcholine (1-16:1, 2-16:1) => H+ + palmitoleate + 1-acylglycerophosphocholine (16:1) | lp | 3.1.1.3 | A0A1D8PIX8 | 22345606
PC phospholipase A2 (1-18:0, 2-16:1), lipid particle | H2O + phosphatidylcholine (1-18:0, 2-16:1) => H+ + palmitoleate + 1-acylglycerophosphocholine (18:0) | lp | 3.1.1.3 | A0A1D8PIX8 | 22345606
PC phospholipase A2 (1-18:1, 2-16:1), lipid particle | H2O + phosphatidylcholine (1-18:1, 2-16:1) => H+ + palmitoleate + 1-acylglycerophosphocholine (18:1) | lp | 3.1.1.3 | A0A1D8PIX8 | 22345606
PC phospholipase A2 (1-16:0, 2-18:1), lipid particle | H2O + phosphatidylcholine (1-16:0, 2-18:1) => H+ + oleate + 1-acylglycerophosphocholine (16:0) | lp | 3.1.1.3 | A0A1D8PIX8 | 22345606
PC phospholipase A2 (1-16:1, 2-18:1), lipid particle | H2O + phosphatidylcholine (1-16:1, 2-18:1) => H+ + oleate + 1-acylglycerophosphocholine (16:1) | lp | 3.1.1.3 | A0A1D8PIX8 | 22345606
PC phospholipase A2 (1-18:0, 2-18:1), lipid particle | H2O + phosphatidylcholine (1-18:0, 2-18:1) => H+ + oleate + 1-acylglycerophosphocholine (18:0) | lp | 3.1.1.3 | A0A1D8PIX8 | 22345606
PC phospholipase A2 (1-18:1, 2-18:1), lipid particle | H2O + phosphatidylcholine (1-18:1, 2-18:1) => H+ + oleate + 1-acylglycerophosphocholine (18:1) | lp | 3.1.1.3 | A0A1D8PIX8 | 22345606
PE phospholipase A2 (1-16:0, 2-16:1), lipid particle | H2O + phosphatidylethanolamine (1-16:0, 2-16:1) => H+ + palmitoleate + 1-acylglycerophosphoethanolamine (16:0) | lp | 3.1.1.3 | A0A1D8PIX8 | 22345606
lysoPE (1-16:0) oleoyl-CoA acyltransferase, lipid particle | oleoyl-CoA + 1-acylglycerophosphoethanolamine (16:0) => CoA + phosphatidylethanolamine (1-16:0, 2-18:1) | lp | 3.1.1.3 | A0A1D8PL60 | 20016004
PE phospholipase A2 (1-16:0, 2-18:1), lipid particle | H2O + phosphatidylethanolamine (1-16:0, 2-18:1) => H+ + oleate + 1-acylglycerophosphoethanolamine (16:0) | lp | 3.1.1.3 | A0A1D8PIX8 | 22345606
PE phospholipase A2 (1-16:1, 2-16:1), lipid particle | H2O + phosphatidylethanolamine (1-16:1, 2-16:1) => H+ + palmitoleate + 1-acylglycerophosphoethanolamine (16:1) | lp | 3.1.1.3 | A0A1D8PIX8 | 22345606
lysoPE (1-16:1) oleoyl-CoA acyltransferase, lipid particle | oleoyl-CoA + 1-acylglycerophosphoethanolamine (16:1) => CoA + phosphatidylethanolamine (1-16:1, 2-18:1) | lp | 3.1.1.3 | A0A1D8PL60 | 20016004
PE phospholipase A2 (1-16:1, 2-18:1), lipid particle | H2O + phosphatidylethanolamine (1-16:1, 2-18:1) => H+ + oleate + 1-acylglycerophosphoethanolamine (16:1) | lp | 3.1.1.3 | A0A1D8PIX8 | 22345606